One subsystem of OptFlux repository model iYL1228, a genome-scale metabolic model of Klebsiella pneumoniae subsp. pneumoniae MGH 78578: 24 reactions and 22 genes.

reaction | equation | compartment | EC | gene rule | PMID
phosphoribosylaminoimidazole carboxylase (mutase rxn) | 5-amino-1-(5-phospho-D-ribosyl)imidazole-4-carboxylate <=> 5-phosphoribosyl-5-carboxyaminoimidazole | cytoplasm | 5.4.99.18 | KPN_00478 | -
aspartate carbamoyltransferase | L-Aspartate + Carbamoyl phosphate => N-Carbamoyl-L-aspartate + H+ + Phosphate | cytoplasm | 2.1.3.2 | KPN_04657 and KPN_04656 | -
dihydroorotase | (S)-Dihydroorotate + H2O <=> N-Carbamoyl-L-aspartate + H+ | cytoplasm | 3.5.2.3 | KPN_01074 | -
CTP synthase (glutamine) | ATP + L-Glutamine + H2O + UTP => ADP + CTP + L-Glutamate + 2 H+ + Phosphate | cytoplasm | 6.3.4.2 | KPN_03124 | -
dihydoorotic acid dehydrogenase (quinone8) | (S)-Dihydroorotate + Ubiquinone-8 => Orotate + Ubiquinol-8 | cytoplasm | - | KPN_00974 | -
orotate phosphoribosyltransferase | Orotidine 5'-phosphate + Diphosphate <=> Orotate + 5-Phospho-alpha-D-ribose 1-diphosphate | cytoplasm | 2.4.2.10 | KPN_03983 | -
glutamine phosphoribosyldiphosphate amidotransferase | L-Glutamine + H2O + 5-Phospho-alpha-D-ribose 1-diphosphate => L-Glutamate + Diphosphate + 5-Phospho-beta-D-ribosylamine | cytoplasm | 2.4.2.14 | KPN_02702 | -
phosphoribosylglycinamide synthase | ATP + Glycine + 5-Phospho-beta-D-ribosylamine <=> ADP + N1-(5-Phospho-D-ribosyl)glycinamide + H+ + Phosphate | cytoplasm | 6.3.4.13 | KPN_04387 | -
phosphoribosylglycinamide formyltransferase | 10-Formyltetrahydrofolate + N1-(5-Phospho-D-ribosyl)glycinamide <=> N2-Formyl-N1-(5-phospho-D-ribosyl)glycinamide + H+ + 5,6,7,8-Tetrahydrofolate | cytoplasm | 2.1.2.2 | KPN_02825 | -
phosphoribosylformylglycinamidine synthase | ATP + N2-Formyl-N1-(5-phospho-D-ribosyl)glycinamide + L-Glutamine + H2O => ADP + 2-(Formamido)-N1-(5-phospho-D-ribosyl)acetamidine + L-Glutamate + H+ + Phosphate | cytoplasm | 6.3.5.3 | KPN_02882 | -
phosphoribosylaminoimidazole synthase | ATP + 2-(Formamido)-N1-(5-phospho-D-ribosyl)acetamidine => ADP + 5-amino-1-(5-phospho-D-ribosyl)imidazole + 2 H+ + Phosphate | cytoplasm | 6.3.3.1 | KPN_02824 | -
phosphoribosylaminoimidazole carboxylase | 5-amino-1-(5-phospho-D-ribosyl)imidazole + ATP + Bicarbonate => 5-phosphoribosyl-5-carboxyaminoimidazole + ADP + H+ + Phosphate | cytoplasm | 6.3.4.18 | KPN_00477 | -
phosphoribosylaminoimidazolecarboxamide formyltransferase | 10-Formyltetrahydrofolate + 5-Amino-1-(5-Phospho-D-ribosyl)imidazole-4-carboxamide <=> 5-Formamido-1-(5-phospho-D-ribosyl)imidazole-4-carboxamide + 5,6,7,8-Tetrahydrofolate | cytoplasm | 2.1.2.3 | KPN_04388 | -
IMP cyclohydrolase | H2O + IMP <=> 5-Formamido-1-(5-phospho-D-ribosyl)imidazole-4-carboxamide | cytoplasm | 2.1.2.3, 3.5.4.10 | KPN_04388 | -
GAR transformylase-T | ATP + Formate + N1-(5-Phospho-D-ribosyl)glycinamide => ADP + N2-Formyl-N1-(5-phospho-D-ribosyl)glycinamide + H+ + Phosphate | cytoplasm | 2.1.2, 2.1.2.- | KPN_02364 | -
dihydroorotic acid (menaquinone-8) | (S)-Dihydroorotate + Menaquinone 8 => Menaquinol 8 + Orotate | cytoplasm | - | KPN_00974 | -
orotidine-5'-phosphate decarboxylase | H+ + Orotidine 5'-phosphate => CO2 + UMP | cytoplasm | 4.1.1.23 | KPN_01277 | -
phosphoribosylaminoimidazolesuccinocarboxamide synthase | 5-amino-1-(5-phospho-D-ribosyl)imidazole-4-carboxylate + L-Aspartate + ATP <=> (S)-2-[5-Amino-1-(5-phospho-D-ribosyl)imidazole-4-carboxamido]succinate + ADP + H+ + Phosphate | cytoplasm | - | KPN_02810 | -
adenylosuccinate lyase | (S)-2-[5-Amino-1-(5-phospho-D-ribosyl)imidazole-4-carboxamido]succinate <=> 5-Amino-1-(5-Phospho-D-ribosyl)imidazole-4-carboxamide + Fumarate | cytoplasm | 4.3.2.2 | KPN_01139 | -
adenylsuccinate lyase | N6-(1,2-Dicarboxyethyl)-AMP <=> AMP + Fumarate | cytoplasm | 4.3.2.2 | KPN_01139 | -
adenylosuccinate synthase | L-Aspartate + GTP + IMP => N6-(1,2-Dicarboxyethyl)-AMP + GDP + 2 H+ + Phosphate | cytoplasm | 6.3.4.4 | KPN_04576 | -
GMP reductase | GMP + 2 H+ + Nicotinamide adenine dinucleotide phosphate - reduced => IMP + Nicotinamide adenine dinucleotide phosphate + Ammonium | cytoplasm | 1.7.1.7 | KPN_00107 | -
IMP dehydrogenase | H2O + IMP + Nicotinamide adenine dinucleotide => H+ + Nicotinamide adenine dinucleotide - reduced + Xanthosine 5'-phosphate | cytoplasm | 1.1.1.205 | KPN_02834 | -
GMP synthase | ATP + L-Glutamine + H2O + Xanthosine 5'-phosphate => AMP + L-Glutamate + GMP + 2 H+ + Diphosphate | cytoplasm | 6.3.5.2 | KPN_02833 | -

Genes: KPN_01139, KPN_04576, KPN_04388, KPN_00477, KPN_00478, KPN_04657, KPN_04656, KPN_03124, KPN_00974, KPN_01074, KPN_02825, KPN_02364, KPN_02702, KPN_00107, KPN_02833, KPN_02834, KPN_01277, KPN_03983, KPN_04387, KPN_02824, KPN_02810, KPN_02882

Subsystem: Purine and Pyrimidine Biosynthesis